A KEGG organism pathway
Organism: Pseudoduganella albidiflava (Prokaryotes > Bacteria > Betaproteobacteria > Pseudoduganella)
Projected from a reference pathway through KEGG orthologs, so not all of it need apply to this organism.
Only part of this genome's gene assignments is listed here. (part 2 of 6)

[Reaction sequence 11]
Step 8: Riboflavin <=> FMN. ATP + Riboflavin <=> ADP + FMN (R00549, EC 2.7.1.26). Catalysed by riboflavin kinase / FMN adenylyltransferase: EYF70_04220.
Step 9: FMN <=> FAD. ATP + FMN <=> Diphosphate + FAD (R00161, EC 2.7.7.2). Catalysed by riboflavin kinase / FMN adenylyltransferase: EYF70_04220.

[Reaction sequence 12]
Step 1: Uracil <=> 5,6-Dihydrouracil. 5,6-Dihydrouracil + NAD+ <=> Uracil + NADH + H+ (R00977, EC 1.3.1.1). Catalysed by dihydropyrimidine dehydrogenase (NAD+) subunit PreT: EYF70_23355; dihydropyrimidine dehydrogenase (NAD+) subunit PreA: preA (EYF70_23350).
Step 2: 5,6-Dihydrouracil <=> 3-Ureidopropionate. 5,6-Dihydrouracil + H2O <=> 3-Ureidopropionate (R02269, EC 3.5.2.2). Catalysed by dihydropyrimidinase: hydA (EYF70_23340).
Step 3: 3-Ureidopropionate <=> beta-Alanine. 3-Ureidopropionate + H2O <=> beta-Alanine + CO2 + Ammonia (R00905, EC 3.5.1.6). Catalysed by beta-ureidopropionase / N-carbamoyl-L-amino-acid hydrolase: uraD (EYF70_11285), EYF70_23335.
Step 4: New starting compound: Thymine <=> (R)-5,6-Dihydrothymine. (R)-5,6-Dihydrothymine + NAD+ <=> Thymine + NADH + H+ (R11026, EC 1.3.1.1). Catalysed by dihydropyrimidine dehydrogenase (NAD+) subunit PreT: EYF70_23355; dihydropyrimidine dehydrogenase (NAD+) subunit PreA: preA.
Step 5: (R)-5,6-Dihydrothymine <=> (R)-3-Ureidoisobutyrate. (R)-5,6-Dihydrothymine + H2O <=> (R)-3-Ureidoisobutyrate (R03055, EC 3.5.2.2). Catalysed by dihydropyrimidinase: hydA.
Step 6: (R)-3-Ureidoisobutyrate <=> (R)-3-Amino-2-methylpropanoate. (R)-3-Ureidoisobutyrate + H2O <=> (R)-3-Amino-2-methylpropanoate + CO2 + Ammonia (R04666, EC 3.5.1.6). Catalysed by beta-ureidopropionase / N-carbamoyl-L-amino-acid hydrolase: uraD, EYF70_23335.

[Reaction sequence 13]
Step 1: 2-Oxoglutarate + Enzyme N6-(lipoyl)lysine => [Dihydrolipoyllysine-residue succinyltransferase] S-succinyldihydrolipoyllysine. 2-Oxoglutarate + Thiamin diphosphate <=> 3-Carboxy-1-hydroxypropyl-ThPP + CO2 (R00621, EC 1.2.4.2). Catalysed by 2-oxoglutarate dehydrogenase E1 component: EYF70_05965. Then: 3-Carboxy-1-hydroxypropyl-ThPP + Enzyme N6-(lipoyl)lysine <=> [Dihydrolipoyllysine-residue succinyltransferase] S-succinyldihydrolipoyllysine + Thiamin diphosphate (R03316, EC 1.2.4.2). Catalysed by 2-oxoglutarate dehydrogenase E1 component: EYF70_05965. Alternatively: 2-Oxoglutarate + Enzyme N6-(lipoyl)lysine <=> [Dihydrolipoyllysine-residue succinyltransferase] S-succinyldihydrolipoyllysine + CO2 (R01700, EC 1.2.4.2). Catalysed by 2-oxoglutarate dehydrogenase E1 component: EYF70_05965.
Step 2: [Dihydrolipoyllysine-residue succinyltransferase] S-succinyldihydrolipoyllysine => Succinyl-CoA + Enzyme N6-(dihydrolipoyl)lysine. Succinyl-CoA + Enzyme N6-(dihydrolipoyl)lysine <=> CoA + [Dihydrolipoyllysine-residue succinyltransferase] S-succinyldihydrolipoyllysine (R02570, EC 2.3.1.61). Catalysed by 2-oxoglutarate dehydrogenase E2 component (dihydrolipoamide succinyltransferase): odhB (EYF70_05970).
Step 3: Enzyme N6-(dihydrolipoyl)lysine <=> Enzyme N6-(lipoyl)lysine. Enzyme N6-(dihydrolipoyl)lysine + NAD+ <=> Enzyme N6-(lipoyl)lysine + NADH + H+ (R07618, EC 1.8.1.4). Catalysed by dihydrolipoyl dehydrogenase: lpdA (EYF70_03830), lpdA (EYF70_05980).
Step 4: Succinyl-CoA <=> Succinate. ATP + Succinate + CoA <=> ADP + Orthophosphate + Succinyl-CoA (R00405, EC 6.2.1.5). Catalysed by succinyl-CoA synthetase alpha subunit: sucD (EYF70_01015).
Step 5: Succinate <=> Fumarate. Reaction R02164 (EYF70_16800, sdhC, sdhD), as in step 6 of reaction sequence 9.
Step 6: Fumarate <=> (S)-Malate. Reaction R01082 (fumC), as in step 7 of reaction sequence 9.
Step 7: (S)-Malate <=> Oxaloacetate. Reaction R00342 (EYF70_05880), as in step 8 of reaction sequence 9. Alternatively: Reaction R00361 (mqo), as in step 8 of reaction sequence 9.

[Reaction sequence 14 (genes listed for only part of it)]
Step 1: L-Glutamate <=> L-Glutamyl-tRNA(Glu). tRNA(Glu) + L-Glutamate + ATP <=> L-Glutamyl-tRNA(Glu) + Diphosphate + AMP (R05578, EC 6.1.1.17). Catalysed by glutamyl-tRNA synthetase: EYF70_07355.
Step 2: L-Glutamyl-tRNA(Glu) <=> (S)-4-Amino-5-oxopentanoate. Reaction R04109.
Step 3: (S)-4-Amino-5-oxopentanoate <=> 5-Aminolevulinate. 5-Aminolevulinate <=> (S)-4-Amino-5-oxopentanoate (R02272, EC 5.4.3.8). Catalysed by glutamate-1-semialdehyde 2,1-aminomutase: hemL (EYF70_02250).
Step 4: 5-Aminolevulinate <=> Porphobilinogen. 2 5-Aminolevulinate <=> Porphobilinogen + 2 H2O (R00036, EC 4.2.1.24). Catalysed by porphobilinogen synthase: hemB (EYF70_26650).
Step 5: Porphobilinogen <=> Hydroxymethylbilane. 4 Porphobilinogen + H2O <=> Hydroxymethylbilane + 4 Ammonia (R00084, EC 2.5.1.61). Catalysed by hydroxymethylbilane synthase: hemC (EYF70_19270).
Step 6: Hydroxymethylbilane <=> Uroporphyrinogen III. Reaction R03165.
Step 7: Uroporphyrinogen III <=> Coproporphyrinogen III. Uroporphyrinogen III <=> Coproporphyrinogen III + 4 CO2 (R03197, EC 4.1.1.37). Catalysed by uroporphyrinogen decarboxylase: EYF70_29965.
Step 8: Coproporphyrinogen III <=> Protoporphyrinogen IX. Coproporphyrinogen III + 2 S-Adenosyl-L-methionine <=> Protoporphyrinogen IX + 2 CO2 + 2 L-Methionine + 2 5'-Deoxyadenosine (R06895, EC 1.3.98.3). Catalysed by oxygen-independent coproporphyrinogen III oxidase: hemN (EYF70_29240).
Step 9: Protoporphyrinogen IX <=> Protoporphyrin. Reaction R03222 or R09489 or R12605.
Step 10: Protoporphyrin <=> Heme. Reaction R00310.

[Reaction sequence 15]
Step 1: UDP <=> dUDP. Reaction R02018 (EYF70_02125, EYF70_02130), as in step 7 of reaction sequence 5.
Step 2: dUDP <=> dUTP. Reaction R02331 (EYF70_06090), as in step 8 of reaction sequence 5.
Step 3: dUTP <=> dUMP. dUTP + H2O <=> dUMP + Diphosphate (R02100, EC 3.6.1.23). Catalysed by dUTP diphosphatase: EYF70_04200.
Step 4: dUMP <=> dTMP. dUMP + 5,10-Methylenetetrahydrofolate <=> Dihydrofolate + dTMP (R02101, EC 2.1.1.45). Catalysed by thymidylate synthase: EYF70_13725.
Step 5: dTMP <=> dTDP. ATP + dTMP <=> ADP + dTDP (R02094, EC 2.7.4.9). Catalysed by dTMP kinase: EYF70_13100.
Step 6: dTDP <=> dTTP. ATP + dTDP <=> ADP + dTTP (R02093, EC 2.7.4.6). Catalysed by nucleoside-diphosphate kinase: EYF70_06090.

[Reaction sequence 16 (genes listed for only part of it)]
Step 1: AMP <=> IMP. Reaction R00181.
Step 2: IMP <=> Inosine. IMP + H2O <=> Inosine + Orthophosphate (R01126, EC 3.1.3.5). Catalysed by 5'-nucleotidase: EYF70_23510; 5'/3'-nucleotidase: surE (EYF70_06050).
Step 3: From the substrate of step 1: AMP <=> Adenosine. AMP + H2O <=> Adenosine + Orthophosphate (R00183, EC 3.1.3.5). Catalysed by 5'-nucleotidase: EYF70_23510; 5'/3'-nucleotidase: surE.
Step 4: Adenosine <=> Inosine. Adenosine + H2O <=> Inosine + Ammonia (R01560, EC 3.5.4.4). Catalysed by adenosine deaminase: EYF70_23520; purine-nucleoside/S-methyl-5'-thioadenosine phosphorylase / adenosine deaminase: pgeF (EYF70_14320).
Step 5: Inosine <=> Hypoxanthine. Inosine + Orthophosphate <=> Hypoxanthine + alpha-D-Ribose 1-phosphate (R01863, EC 2.4.2.1). Catalysed by purine-nucleoside phosphorylase: xapA (EYF70_23440); purine-nucleoside/S-methyl-5'-thioadenosine phosphorylase / adenosine deaminase: pgeF.
Step 6: Hypoxanthine <=> Xanthine. Hypoxanthine + NAD+ + H2O <=> Xanthine + NADH + H+ (R01768, EC 1.17.1.4). Catalysed by xanthine dehydrogenase YagR molybdenum-binding subunit: EYF70_02910, EYF70_02950; xanthine dehydrogenase small subunit: xdhA (EYF70_23540); xanthine dehydrogenase large subunit: xdhB (EYF70_23535); xanthine dehydrogenase YagT iron-sulfur-binding subunit: EYF70_02960, EYF70_14600, EYF70_16530.
Step 7: Xanthine <=> Urate. Xanthine + NAD+ + H2O <=> Urate + NADH + H+ (R02103, EC 1.17.1.4). Catalysed by xanthine dehydrogenase YagR molybdenum-binding subunit: EYF70_02910, EYF70_02950; xanthine dehydrogenase small subunit: xdhA; xanthine dehydrogenase large subunit: xdhB; xanthine dehydrogenase YagT iron-sulfur-binding subunit: EYF70_02960, EYF70_14600, EYF70_16530.

[Reaction sequence 17 (genes listed for only part of it)]
Step 1: Chorismate <=> Anthranilate. Chorismate + Ammonia <=> Anthranilate + Pyruvate + H2O (R00985, EC 4.1.3.27). Catalysed by anthranilate synthase component I: EYF70_25055. Alternatively: Chorismate + L-Glutamine <=> Anthranilate + Pyruvate + L-Glutamate (R00986, EC 4.1.3.27). Catalysed by anthranilate synthase component I: EYF70_25055.
Step 2: Anthranilate <=> N-(5-Phospho-D-ribosyl)anthranilate. N-(5-Phospho-D-ribosyl)anthranilate + Diphosphate <=> Anthranilate + 5-Phospho-alpha-D-ribose 1-diphosphate (R01073, EC 2.4.2.18). Catalysed by anthranilate phosphoribosyltransferase: trpD (EYF70_25065).
Step 3: N-(5-Phospho-D-ribosyl)anthranilate <=> 1-(2-Carboxyphenylamino)-1-deoxy-D-ribulose 5-phosphate. Reaction R03509.
Step 4: 1-(2-Carboxyphenylamino)-1-deoxy-D-ribulose 5-phosphate <=> Indoleglycerol phosphate. 1-(2-Carboxyphenylamino)-1-deoxy-D-ribulose 5-phosphate <=> Indoleglycerol phosphate + CO2 + H2O (R03508, EC 4.1.1.48). Catalysed by indole-3-glycerol phosphate synthase: trpC (EYF70_25075).
Step 5: Indoleglycerol phosphate <=> L-Tryptophan. L-Serine + Indoleglycerol phosphate <=> L-Tryptophan + D-Glyceraldehyde 3-phosphate + H2O (R02722, EC 4.2.1.20). Catalysed by tryptophan synthase alpha chain: EYF70_05335; tryptophan synthase beta chain: trpB (EYF70_05330).

[Reaction sequence 18]
Step 1: UMP <=> UDP. ATP + UMP <=> ADP + UDP (R00158, EC 2.7.4.22). Catalysed by uridylate kinase: EYF70_10105.
Step 2: UDP <=> UTP. ATP + UDP <=> ADP + UTP (R00156, EC 2.7.4.6). Catalysed by nucleoside-diphosphate kinase: EYF70_06090.
Step 3: UTP <=> CTP. ATP + UTP + Ammonia <=> ADP + Orthophosphate + CTP (R00571, EC 6.3.4.2). Catalysed by CTP synthase: EYF70_05010. Alternatively: ATP + UTP + L-Glutamine + H2O <=> ADP + Orthophosphate + CTP + L-Glutamate (R00573, EC 6.3.4.2). Catalysed by CTP synthase: EYF70_05010.
Step 4: CTP <=> CDP. ATP + CDP <=> ADP + CTP (R00570, EC 2.7.4.6). Catalysed by nucleoside-diphosphate kinase: EYF70_06090.

[Reaction sequence 19]
Step 1: L-Tyrosine <=> 3-(4-Hydroxyphenyl)pyruvate. L-Tyrosine + 2-Oxoglutarate <=> 3-(4-Hydroxyphenyl)pyruvate + L-Glutamate (R00734, EC 2.6.1.1, 2.6.1.57, 2.6.1.9). Catalysed by aspartate aminotransferase: EYF70_15935; histidinol-phosphate aminotransferase: EYF70_13015, EYF70_21380, EYF70_29870; aromatic-amino-acid transaminase: EYF70_06195.
Step 2: 3-(4-Hydroxyphenyl)pyruvate <=> Homogentisate. 3-(4-Hydroxyphenyl)pyruvate + Oxygen <=> Homogentisate + CO2 (R02521, EC 1.13.11.27). Catalysed by 4-hydroxyphenylpyruvate dioxygenase: hppD (EYF70_27160).
Step 3: Homogentisate <=> 4-Maleylacetoacetate. Homogentisate + Oxygen <=> 4-Maleylacetoacetate (R02519, EC 1.13.11.5). Catalysed by homogentisate 1,2-dioxygenase: EYF70_17420.
Step 4: 4-Maleylacetoacetate <=> 4-Fumarylacetoacetate (R03181, EC 5.2.1.2). Catalysed by maleylacetoacetate isomerase: maiA (EYF70_06380).
Step 5: 4-Fumarylacetoacetate <=> Acetoacetate + Fumarate. Acetoacetate + Fumarate <=> 4-Fumarylacetoacetate + H2O (R01364, EC 3.7.1.2). Catalysed by fumarylacetoacetase: fahA (EYF70_17425).

[Reaction sequence 20]
Step 1: Pimeloyl-[acyl-carrier protein] <=> 8-Amino-7-oxononanoate. Pimeloyl-[acyl-carrier protein] + L-Alanine <=> 8-Amino-7-oxononanoate + Acyl-carrier protein + CO2 (R10124, EC 2.3.1.47). Catalysed by 8-amino-7-oxononanoate synthase: EYF70_13935, bioF (EYF70_29480).
Step 2: New starting compound: Pimeloyl-CoA <=> 8-Amino-7-oxononanoate. Pimeloyl-CoA + L-Alanine <=> 8-Amino-7-oxononanoate + CoA + CO2 (R03210, EC 2.3.1.47). Catalysed by 8-amino-7-oxononanoate synthase: EYF70_13935, bioF.
Step 3: 8-Amino-7-oxononanoate <=> 7,8-Diaminononanoate. S-Adenosyl-L-methionine + 8-Amino-7-oxononanoate <=> S-Adenosyl-4-methylthio-2-oxobutanoate + 7,8-Diaminononanoate (R03231, EC 2.6.1.62). Catalysed by adenosylmethionine---8-amino-7-oxononanoate aminotransferase: EYF70_29485.
Step 4: 7,8-Diaminononanoate <=> Dethiobiotin. ATP + 7,8-Diaminononanoate + CO2 <=> ADP + Orthophosphate + Dethiobiotin (R03182, EC 6.3.3.3). Catalysed by dethiobiotin synthetase: bioD (EYF70_29475).
Step 5: Dethiobiotin <=> Biotin. Dethiobiotin + Sulfur donor + 2 S-Adenosyl-L-methionine + 2 e- + 2 H+ <=> Biotin + 2 L-Methionine + 2 5'-Deoxyadenosine (R01078, EC 2.8.1.6). Catalysed by biotin synthase: bioB (EYF70_29470).

[Reaction sequence 21]
Step 1: D-Fructose 6-phosphate <=> D-Mannose 6-phosphate. D-Mannose 6-phosphate <=> D-Fructose 6-phosphate (R00772, EC 5.3.1.8). Catalysed by mannose-1-phosphate guanylyltransferase / mannose-6-phosphate isomerase: EYF70_20790.
Step 2: D-Mannose 6-phosphate <=> D-Mannose 1-phosphate (R01818, EC 5.4.2.8). Catalysed by phosphomannomutase / phosphoglucomutase: EYF70_02370.
Step 3: D-Mannose 1-phosphate <=> GDP-mannose. GTP + D-Mannose 1-phosphate <=> Diphosphate + GDP-mannose (R00885, EC 2.7.7.13). Catalysed by mannose-1-phosphate guanylyltransferase / mannose-6-phosphate isomerase: EYF70_20790.
Step 4: GDP-mannose <=> GDP-4-dehydro-6-deoxy-D-mannose. GDP-mannose <=> GDP-4-dehydro-6-deoxy-D-mannose + H2O (R00888, EC 4.2.1.47). Catalysed by GDPmannose 4,6-dehydratase: gmd (EYF70_01220).
Step 5: GDP-4-dehydro-6-deoxy-D-mannose <=> GDP-4-amino-4,6-dideoxy-alpha-D-mannose. GDP-4-amino-4,6-dideoxy-alpha-D-mannose + 2-Oxoglutarate <=> GDP-4-dehydro-6-deoxy-D-mannose + L-Glutamate (R10460, EC 2.6.1.102). Catalysed by perosamine synthetase: EYF70_27905.

[Reaction sequence 22 (genes listed for only part of it)]
Step 1: Phosphoenolpyruvate + D-Erythrose 4-phosphate <=> 2-Dehydro-3-deoxy-D-arabino-heptonate 7-phosphate. Reaction R01826.
Step 2: 2-Dehydro-3-deoxy-D-arabino-heptonate 7-phosphate <=> 3-Dehydroquinate. 2-Dehydro-3-deoxy-D-arabino-heptonate 7-phosphate <=> 3-Dehydroquinate + Orthophosphate (R03083, EC 4.2.3.4). Catalysed by shikimate kinase / 3-dehydroquinate synthase: EYF70_26565.
Step 3: 3-Dehydroquinate <=> 3-Dehydroshikimate. 3-Dehydroquinate <=> 3-Dehydroshikimate + H2O (R03084, EC 4.2.1.10). Catalysed by 3-dehydroquinate dehydratase II: aroQ (EYF70_02190).
Step 4: 3-Dehydroshikimate <=> Shikimate. Reaction R02413.
Step 5: Shikimate <=> Shikimate 3-phosphate. ATP + Shikimate <=> ADP + Shikimate 3-phosphate (R02412, EC 2.7.1.71). Catalysed by shikimate kinase / 3-dehydroquinate synthase: EYF70_26565.
Step 6: Shikimate 3-phosphate <=> 5-O-(1-Carboxyvinyl)-3-phosphoshikimate. Phosphoenolpyruvate + Shikimate 3-phosphate <=> Orthophosphate + 5-O-(1-Carboxyvinyl)-3-phosphoshikimate (R03460, EC 2.5.1.19). Catalysed by 3-phosphoshikimate 1-carboxyvinyltransferase: aroA (EYF70_21370).
Step 7: 5-O-(1-Carboxyvinyl)-3-phosphoshikimate <=> Chorismate. Reaction R01714.

[Reaction sequence 23 (genes listed for only part of it)]
Step 1: Oxaloacetate + Acetyl-CoA <=> Citrate. Citrate + CoA <=> Acetyl-CoA + H2O + Oxaloacetate (R00351, EC 2.3.3.1). Catalysed by citrate synthase: gltA (EYF70_05915).
Step 2: Citrate <=> Isocitrate. Citrate <=> cis-Aconitate + H2O (R01325, EC 4.2.1.3). Catalysed by aconitate hydratase A / 2-methylisocitrate dehydratase: acnA. Then: Isocitrate <=> cis-Aconitate + H2O (R01900, EC 4.2.1.3). Catalysed by aconitate hydratase A / 2-methylisocitrate dehydratase: acnA. Alternatively: Citrate <=> Isocitrate (R01324, EC 4.2.1.3). Catalysed by aconitate hydratase A / 2-methylisocitrate dehydratase: acnA.
Step 3: Isocitrate <=> 2-Oxoglutarate. Reaction R01899 then R00268 or R00267 or R00709.

[Reaction sequence 24 (genes listed for only part of it)]
Step 1: Glycerone phosphate <=> D-Glyceraldehyde 3-phosphate. Reaction R01015.
Step 2: D-Glyceraldehyde 3-phosphate <=> 3-Phospho-D-glyceroyl phosphate. D-Glyceraldehyde 3-phosphate + Orthophosphate + NAD+ <=> 3-Phospho-D-glyceroyl phosphate + NADH + H+ (R01061, EC 1.2.1.12). Catalysed by glyceraldehyde 3-phosphate dehydrogenase (phosphorylating): gap (EYF70_22910).
Step 3: 3-Phospho-D-glyceroyl phosphate <=> 3-Phospho-D-glycerate. ATP + 3-Phospho-D-glycerate <=> ADP + 3-Phospho-D-glyceroyl phosphate (R01512, EC 2.7.2.3). Catalysed by phosphoglycerate kinase: EYF70_01075.
Step 4: 3-Phospho-D-glycerate <=> 2-Phospho-D-glycerate. 2-Phospho-D-glycerate <=> 3-Phospho-D-glycerate (R01518, EC 5.4.2.11). Catalysed by 2,3-bisphosphoglycerate-dependent phosphoglycerate mutase: EYF70_27370.
Step 5: 2-Phospho-D-glycerate <=> Phosphoenolpyruvate. Reaction R00658.
Step 6: Phosphoenolpyruvate <=> Pyruvate. ATP + Pyruvate <=> ADP + Phosphoenolpyruvate (R00200, EC 2.7.1.40). Catalysed by pyruvate kinase: pyk (EYF70_01080), pyk (EYF70_11240), pyk (EYF70_11455).

[Reaction sequence 25 (genes listed for only part of it)]
Step 1: D-Fructose 6-phosphate + D-Glyceraldehyde 3-phosphate <=> D-Erythrose 4-phosphate + D-Xylulose 5-phosphate (R01067, EC 2.2.1.1). Catalysed by transketolase: tkt (EYF70_22915).
Step 2: D-Erythrose 4-phosphate + D-Fructose 6-phosphate <=> Sedoheptulose 7-phosphate + D-Glyceraldehyde 3-phosphate. Sedoheptulose 7-phosphate + D-Glyceraldehyde 3-phosphate <=> D-Erythrose 4-phosphate + D-Fructose 6-phosphate (R08575, EC 2.2.1.2). Catalysed by transaldolase: tal (EYF70_04715).
Step 3: Sedoheptulose 7-phosphate + D-Glyceraldehyde 3-phosphate <=> D-Ribose 5-phosphate + D-Xylulose 5-phosphate (R01641, EC 2.2.1.1). Catalysed by transketolase: tkt.
Step 4: D-Xylulose 5-phosphate <=> D-Ribulose 5-phosphate. Reaction R01529.
Step 5: D-Ribulose 5-phosphate <=> D-Ribose 5-phosphate. D-Ribose 5-phosphate <=> D-Ribulose 5-phosphate (R01056, EC 5.3.1.6). Catalysed by ribose 5-phosphate isomerase A: rpiA (EYF70_04840).

[Reaction sequence 26]
Step 1: Glycine + Lipoylprotein <=> [Protein]-S8-aminomethyldihydrolipoyllysine + CO2 (R03425, EC 1.4.4.2). Catalysed by glycine cleavage system P protein (glycine dehydrogenase): gcvP (EYF70_09930).
Step 2: [Protein]-S8-aminomethyldihydrolipoyllysine + Tetrahydrofolate <=> Dihydrolipoylprotein + 5,10-Methylenetetrahydrofolate + Ammonia (R04125, EC 2.1.2.10). Catalysed by glycine cleavage system T protein (aminomethyltransferase): gcvT (EYF70_09940).
Step 3: Dihydrolipoylprotein <=> Lipoylprotein. Dihydrolipoylprotein + NAD+ <=> Lipoylprotein + NADH + H+ (R03815, EC 1.8.1.4). Catalysed by dihydrolipoyl dehydrogenase: lpdA.
Step 4: From the substrate of step 2: Glycine + Tetrahydrofolate <=> Ammonia + 5,10-Methylenetetrahydrofolate. Glycine + Tetrahydrofolate + NAD+ <=> 5,10-Methylenetetrahydrofolate + Ammonia + CO2 + NADH + H+ (R01221, EC 1.4.1.27). Catalysed by glycine cleavage system P protein (glycine dehydrogenase): gcvP; dihydrolipoyl dehydrogenase: lpdA; glycine cleavage system T protein (aminomethyltransferase): gcvT; glycine cleavage system H protein: gcvH (EYF70_09935).

[Reaction sequence 27]
Step 1: D-Glucose 1-phosphate <=> dTDP-glucose. dTTP + D-Glucose 1-phosphate <=> Diphosphate + dTDP-glucose (R02328, EC 2.7.7.24). Catalysed by glucose-1-phosphate thymidylyltransferase: rfbA (EYF70_02345).
Step 2: dTDP-glucose <=> dTDP-4-oxo-6-deoxy-D-glucose. dTDP-glucose <=> dTDP-4-oxo-6-deoxy-D-glucose + H2O (R06513, EC 4.2.1.46). Catalysed by dTDP-glucose 4,6-dehydratase: rfbB (EYF70_02340).
Step 3: dTDP-4-oxo-6-deoxy-D-glucose <=> dTDP-4-dehydro-beta-L-rhamnose (R06514, EC 5.1.3.13). Catalysed by dTDP-4-dehydrorhamnose 3,5-epimerase: rfbC (EYF70_02350), rfbC (EYF70_30335).
Step 4: dTDP-4-dehydro-beta-L-rhamnose <=> dTDP-L-rhamnose. dTDP-L-rhamnose + NADP+ <=> dTDP-4-dehydro-beta-L-rhamnose + NADPH + H+ (R02777, EC 1.1.1.133). Catalysed by dTDP-4-dehydrorhamnose reductase: rfbD (EYF70_02355), EYF70_14830, EYF70_25370.

[Reaction sequence 28]
Step 1: Octanoyl-[acp] <=> [Lipoyl-carrier protein E2]-N6-octanoyl-L-lysine. Octanoyl-[acp] + Lipoyl-carrier protein E2 <=> [Lipoyl-carrier protein E2]-N6-octanoyl-L-lysine + Acyl-carrier protein (R12427, EC 2.3.1.181). Catalysed by lipoyl(octanoyl) transferase: lipB (EYF70_29270).
Step 2: [Lipoyl-carrier protein E2]-N6-octanoyl-L-lysine <=> Enzyme N6-(dihydrolipoyl)lysine. [Lipoyl-carrier protein E2]-N6-octanoyl-L-lysine + [Fe-S] cluster scaffold protein carrying a [4Fe-4S]2+ cluster + 2 S-Adenosyl-L-methionine + 2 Reduced [2Fe-2S] ferredoxin + 8 H+ <=> Enzyme N6-(dihydrolipoyl)lysine + [Fe-S] cluster scaffold protein + 2 Hydrogen sulfide + 4 Fe2+ + 2 L-Methionine + 2 5'-Deoxyadenosine + 2 Oxidized [2Fe-2S] ferredoxin (R12423, EC 2.8.1.8). Catalysed by lipoyl synthase: lipA (EYF70_29275).
Step 3: From the substrate of step 1: Octanoyl-[acp] <=> [Glycine cleavage system H]-N6-octanoyl-L-lysine. Octanoyl-[acp] + Glycine cleavage system H <=> [Glycine cleavage system H]-N6-octanoyl-L-lysine + Acyl-carrier protein (R12428, EC 2.3.1.181). Catalysed by lipoyl(octanoyl) transferase: lipB.
Step 4: [Glycine cleavage system H]-N6-octanoyl-L-lysine <=> Dihydrolipoylprotein. [Glycine cleavage system H]-N6-octanoyl-L-lysine + [Fe-S] cluster scaffold protein carrying a [4Fe-4S]2+ cluster + 2 S-Adenosyl-L-methionine + 2 Reduced [2Fe-2S] ferredoxin + 8 H+ <=> Dihydrolipoylprotein + [Fe-S] cluster scaffold protein + 2 Hydrogen sulfide + 4 Fe2+ + 2 L-Methionine + 2 5'-Deoxyadenosine + 2 Oxidized [2Fe-2S] ferredoxin (R12424, EC 2.8.1.8). Catalysed by lipoyl synthase: lipA.

[Reaction sequence 29]
Step 1: GMP <=> Guanosine. GMP + H2O <=> Guanosine + Orthophosphate (R01227, EC 3.1.3.5). Catalysed by 5'-nucleotidase: EYF70_23510; 5'/3'-nucleotidase: surE.
Step 2: Guanosine <=> Guanine. Guanosine + Orthophosphate <=> Guanine + alpha-D-Ribose 1-phosphate (R02147, EC 2.4.2.1). Catalysed by purine-nucleoside phosphorylase: xapA; purine-nucleoside/S-methyl-5'-thioadenosine phosphorylase / adenosine deaminase: pgeF.
Step 3: Guanine <=> Xanthine. Guanine + H2O <=> Xanthine + Ammonia (R01676, EC 3.5.4.3). Catalysed by guanine deaminase: guaD (EYF70_02840), guaD (EYF70_23525).
Step 4: Xanthine <=> Urate. Reaction R02103 (EYF70_02910, EYF70_02950, xdhA, xdhB, EYF70_02960, EYF70_14600, EYF70_16530), as in step 7 of reaction sequence 16.

[Reaction sequence 30 (genes listed for only part of it)]
Step 1: D-Fructose 6-phosphate <=> D-Glucosamine 6-phosphate. L-Glutamine + D-Fructose 6-phosphate <=> L-Glutamate + D-Glucosamine 6-phosphate (R00768, EC 2.6.1.16). Catalysed by glutamine---fructose-6-phosphate transaminase (isomerizing): EYF70_21655, glmS (EYF70_28800).
Step 2: D-Glucosamine 6-phosphate <=> alpha-D-Glucosamine 1-phosphate. Reaction R02060.
Step 3: alpha-D-Glucosamine 1-phosphate <=> N-Acetyl-alpha-D-glucosamine 1-phosphate. Acetyl-CoA + alpha-D-Glucosamine 1-phosphate <=> CoA + N-Acetyl-alpha-D-glucosamine 1-phosphate (R05332, EC 2.3.1.157). Catalysed by bifunctional UDP-N-acetylglucosamine pyrophosphorylase / glucosamine-1-phosphate N-acetyltransferase: glmU (EYF70_28785).
Step 4: N-Acetyl-alpha-D-glucosamine 1-phosphate <=> UDP-N-acetyl-alpha-D-glucosamine. UTP + N-Acetyl-alpha-D-glucosamine 1-phosphate <=> Diphosphate + UDP-N-acetyl-alpha-D-glucosamine (R00416, EC 2.7.7.23). Catalysed by bifunctional UDP-N-acetylglucosamine pyrophosphorylase / glucosamine-1-phosphate N-acetyltransferase: glmU.
Step 5: UDP-N-acetyl-alpha-D-glucosamine <=> UDP-N-acetyl-3-(1-carboxyvinyl)-D-glucosamine. Phosphoenolpyruvate + UDP-N-acetyl-alpha-D-glucosamine <=> UDP-N-acetyl-3-(1-carboxyvinyl)-D-glucosamine + Orthophosphate (R00660, EC 2.5.1.7). Catalysed by UDP-N-acetylglucosamine 1-carboxyvinyltransferase: murA (EYF70_29850).
Step 6: UDP-N-acetyl-3-(1-carboxyvinyl)-D-glucosamine <=> UDP-N-acetylmuramate. Reaction R03191 or R03192.

[Reaction sequence 31]
Step 1: UDP-N-acetyl-alpha-D-glucosamine <=> UDP-N-acetyl-2-amino-2-deoxy-D-glucuronate. UDP-N-acetyl-alpha-D-glucosamine + 2 NAD+ + H2O <=> UDP-N-acetyl-2-amino-2-deoxy-D-glucuronate + 2 NADH + 2 H+ (R00421, EC 1.1.1.136). Catalysed by UDP-N-acetyl-D-glucosamine/UDP-N-acetyl-D-galactosamine dehydrogenase: EYF70_20825, EYF70_27965.
Step 2: UDP-N-acetyl-2-amino-2-deoxy-D-glucuronate <=> UDP-N-acetyl-D-galactosaminuronic acid (R08706, EC 5.1.3.45). Catalysed by UDP-N-acetylglucosamine/UDP-N-acetyl-alpha-D-glucosaminouronate 4-epimerase: EYF70_27960.
Step 3: From the substrate of step 1: UDP-N-acetyl-alpha-D-glucosamine <=> UDP-N-acetyl-D-galactosamine (R00418, EC 5.1.3.7). Catalysed by UDP-N-acetylglucosamine/UDP-N-acetyl-alpha-D-glucosaminouronate 4-epimerase: EYF70_27960.
Step 4: UDP-N-acetyl-D-galactosamine <=> UDP-N-acetyl-D-galactosaminuronic acid. UDP-N-acetyl-D-galactosamine + 2 NAD+ + H2O <=> UDP-N-acetyl-D-galactosaminuronic acid + 2 NADH + 2 H+ (R06894, EC 1.1.1.-). Catalysed by UDP-N-acetyl-D-glucosamine/UDP-N-acetyl-D-galactosamine dehydrogenase: EYF70_20825, EYF70_27965.

[Reaction sequence 32]
Step 1: Chorismate <=> Prephenate (R01715, EC 5.4.99.5). Catalysed by chorismate mutase / prephenate dehydratase: pheA (EYF70_21385).
Step 2: Prephenate <=> Phenylpyruvate. Prephenate <=> Phenylpyruvate + H2O + CO2 (R01373, EC 4.2.1.51). Catalysed by chorismate mutase / prephenate dehydratase: pheA.
Step 3: Phenylpyruvate <=> L-Phenylalanine. L-Phenylalanine + 2-Oxoglutarate <=> Phenylpyruvate + L-Glutamate (R00694, EC 2.6.1.1, 2.6.1.57, 2.6.1.9). Catalysed by aspartate aminotransferase: EYF70_15935; histidinol-phosphate aminotransferase: EYF70_13015, EYF70_21380, EYF70_29870; aromatic-amino-acid transaminase: EYF70_06195.

[Reaction sequence 33 (genes listed for only part of it)]
Step 1: IMP <=> N6-(1,2-Dicarboxyethyl)-AMP. GTP + IMP + L-Aspartate <=> GDP + Orthophosphate + N6-(1,2-Dicarboxyethyl)-AMP (R01135, EC 6.3.4.4). Catalysed by adenylosuccinate synthase: EYF70_06160.
Step 2: N6-(1,2-Dicarboxyethyl)-AMP <=> AMP. N6-(1,2-Dicarboxyethyl)-AMP <=> Fumarate + AMP (R01083, EC 4.3.2.2). Catalysed by adenylosuccinate lyase: EYF70_00170.
Step 3: AMP => ADP. Reaction R00127 or R00333.
Step 4: ADP <=> ATP. ATP + NDP <=> ADP + Nucleoside triphosphate (R00331, EC 2.7.4.6). Catalysed by nucleoside-diphosphate kinase: EYF70_06090.

[Reaction sequence 34 (genes listed for only part of it)]
Step 1: D-Ribulose 5-phosphate <=> D-Arabinose 5-phosphate. D-Arabinose 5-phosphate <=> D-Ribulose 5-phosphate (R01530, EC 5.3.1.13). Catalysed by arabinose-5-phosphate isomerase: EYF70_26330.
Step 2: D-Arabinose 5-phosphate <=> 3-Deoxy-D-manno-octulosonate 8-phosphate. Reaction R03254.
Step 3: 3-Deoxy-D-manno-octulosonate 8-phosphate <=> 3-Deoxy-D-manno-octulosonate. 3-Deoxy-D-manno-octulosonate 8-phosphate + H2O <=> 3-Deoxy-D-manno-octulosonate + Orthophosphate (R03350, EC 3.1.3.45). Catalysed by 3-deoxy-D-manno-octulosonate 8-phosphate phosphatase (KDO 8-P phosphatase): EYF70_26325.
Step 4: 3-Deoxy-D-manno-octulosonate <=> CMP-3-deoxy-D-manno-octulosonate. CTP + 3-Deoxy-D-manno-octulosonate <=> Diphosphate + CMP-3-deoxy-D-manno-octulosonate (R03351, EC 2.7.7.38). Catalysed by 3-deoxy-manno-octulosonate cytidylyltransferase (CMP-KDO synthetase): EYF70_21005.

[Reaction sequence 35 (genes listed for only part of it)]
Step 1: Pantothenate <=> D-4'-Phosphopantothenate. Reaction R03018.
Step 2: D-4'-Phosphopantothenate <=> (R)-4'-Phosphopantothenoyl-L-cysteine. CTP + D-4'-Phosphopantothenate + L-Cysteine <=> CMP + Diphosphate + (R)-4'-Phosphopantothenoyl-L-cysteine (R04231, EC 6.3.2.5). Catalysed by phosphopantothenoylcysteine decarboxylase / phosphopantothenate---cysteine ligase: coaBC (EYF70_04205).
Step 3: (R)-4'-Phosphopantothenoyl-L-cysteine <=> Pantetheine 4'-phosphate. (R)-4'-Phosphopantothenoyl-L-cysteine <=> Pantetheine 4'-phosphate + CO2 (R03269, EC 4.1.1.36). Catalysed by phosphopantothenoylcysteine decarboxylase / phosphopantothenate---cysteine ligase: coaBC.
Step 4: Pantetheine 4'-phosphate <=> Dephospho-CoA. ATP + Pantetheine 4'-phosphate <=> Diphosphate + Dephospho-CoA (R03035, EC 2.7.7.3). Catalysed by pantetheine-phosphate adenylyltransferase: EYF70_28755.
Step 5: Dephospho-CoA <=> CoA. Reaction R00130.

[Reaction sequence 36]
Step 1: alpha-D-Glucose <=> alpha-D-Glucose 6-phosphate. ATP + alpha-D-Glucose <=> ADP + alpha-D-Glucose 6-phosphate (R01786, EC 2.7.1.2). Catalysed by glucokinase: EYF70_03700, EYF70_22830.
Step 2: alpha-D-Glucose 6-phosphate <=> D-Glucose 1-phosphate. D-Glucose 1-phosphate <=> alpha-D-Glucose 6-phosphate (R00959, EC 5.4.2.2). Catalysed by phosphomannomutase / phosphoglucomutase: EYF70_02370.
Step 3: D-Glucose 1-phosphate <=> UDP-glucose. UTP + D-Glucose 1-phosphate <=> Diphosphate + UDP-glucose (R00289, EC 2.7.7.9). Catalysed by UTP--glucose-1-phosphate uridylyltransferase: galU (EYF70_10015).

[Reaction sequence 37]
Step 1: Nitrate <=> Nitrite. Nitrite + Acceptor + H2O <=> Nitrate + Reduced acceptor (R00798, EC 1.7.99.-). Catalysed by nitrate reductase / nitrite oxidoreductase, alpha subunit: EYF70_12025; nitrate reductase / nitrite oxidoreductase, beta subunit: narH (EYF70_12030); nitrate reductase gamma subunit: narI (EYF70_12040).
Step 2: Nitrite <=> Ammonia. Ammonia + 3 NAD+ + 2 H2O <=> Nitrite + 3 NADH + 3 H+ (R00787, EC 1.7.1.15, 1.7.1.4). Catalysed by nitrite reductase (NADH) large subunit: nirB (EYF70_00820); nitrite reductase (NADH) small subunit: nirD (EYF70_00825); nitrite reductase [NAD(P)H] small subunit: nirD (EYF70_02730). Alternatively: Ammonia + 3 NADP+ + 2 H2O <=> Nitrite + 3 NADPH + 3 H+ (R00789, EC 1.7.1.4). Catalysed by nitrite reductase [NAD(P)H] small subunit: nirD.

[Reaction sequence 38 (genes listed for only part of it)]
Step 1: 3-Methyl-2-oxobutanoic acid + Acetyl-CoA <=> alpha-Isopropylmalate. Reaction R01213.
Step 2: alpha-Isopropylmalate => (2R,3S)-3-Isopropylmalate. alpha-Isopropylmalate <=> 2-Isopropylmaleate + H2O (R03968, EC 4.2.1.33). Catalysed by 3-isopropylmalate/(R)-2-methylmalate dehydratase large subunit: leuC (EYF70_05290); 3-isopropylmalate/(R)-2-methylmalate dehydratase small subunit: leuD (EYF70_05300). Then: (2R,3S)-3-Isopropylmalate <=> 2-Isopropylmaleate + H2O (R04001, EC 4.2.1.33). Catalysed by 3-isopropylmalate/(R)-2-methylmalate dehydratase large subunit: leuC; 3-isopropylmalate/(R)-2-methylmalate dehydratase small subunit: leuD.

Name of this pathway: Metabolic pathways - Pseudoduganella albidiflava
KEGG pathway mali01100
